Drug metabolism in Streptococcus anginosus 1 2 62CV
Subsystem of AGORA2 Streptococcus anginosus 1 2 62CV, a genome-scale metabolic model of Streptococcus anginosus 1 2 62CV, version 2.01. It holds 4 reactions and 2 genes.

reaction | equation | compartment | EC | gene rule | PMID
CAP_NR: Chloramphenicol Microbiota nitroreduction | Chloramphenicol + H+ + NADPH <=> H2O + NADP+ + Nitrosochloramphenicol | cytosol | - | 742820.3.148.peg | -
CZP_NR: Clonazepam Microbiota nitroreduction | Clonazepam + 3 H+ + 3 NADPH <=> 7-Aminoclonazepam + 2 H2O + 3 NADP+ | cytosol | - | 742820.3.148.peg | -
DFDCYTDD: Cytidine Deaminase (Gemcitabine) | Gemcitabine + H2O + H+ => 2,2-Difluorodeoxyuridine + Ammonium | cytosol | - | 742820.3.408.peg | -
NZP_NR: Nitrazepam Microbiota nitroreduction | 3 H+ + 3 NADPH + Nitrazepam, Benzalin, Neozepam <=> 7-Amino Nitrozepam + 2 H2O + 3 NADP+ | cytosol | - | 742820.3.148.peg | -

Genes: 742820.3.148.peg, 742820.3.408.peg